Cardiolipin Biosynthesis CL(14:0/14:0/18:1(9Z)/20:0) (SMP0096247, PW097270)

Organism: Drosophila melanogaster
Category: Metabolic

Description:
Cardiolipin (CL) is an important component of the inner mitochondrial membrane where it constitutes about 20% of the total lipid composition. It is essential for the optimal function of numerous enzymes that are involved in mitochondrial energy metabolism (Wikipedia). Cardiolipin biosynthesis occurs mainly in the mitochondria, but there also exists an alternative synthesis route for CDP-diacylglycerol that takes place in the endoplasmic reticulum. This second route may supplement this pathway. All membrane-localized enzymes are coloured dark green in the image. First, dihydroxyacetone phosphate (or glycerone phosphate) from glycolysis is used by the cytosolic enzyme glycerol-3-phosphate dehydrogenase [NAD(+)] to synthesize sn-glycerol 3-phosphate. Second, the mitochondrial outer membrane enzyme glycerol-3-phosphate acyltransferase esterifies an acyl-group to the sn-1 position of sn-glycerol 3-phosphate to form 1-acyl-sn-glycerol 3-phosphate (lysophosphatidic acid or LPA). Third, the enzyme 1-acyl-sn-glycerol-3-phosphate acyltransferase converts LPA into phosphatidic acid (PA or 1,2-diacyl-sn-glycerol 3-phosphate) by esterifying an acyl-group to the sn-2 position of the glycerol backbone. PA is then transferred to the inner mitochondrial membrane to continue cardiolipin synthesis. Fourth, magnesium-dependent phosphatidate cytidylyltransferase catalyzes the conversion of PA into CDP-diacylglycerol. Fifth, CDP-diacylglycerol--glycerol-3-phosphate 3-phosphatidyltransferase synthesizes phosphatidylglycerophosphate (PGP). Sixth, phosphatidylglycerophosphatase and protein-tyrosine phosphatase dephosphorylates PGP to form phosphatidylglycerol (PG). Last, cardiolipin synthase catalyzes the synthesis of cardiolipin by transferring a phosphatidyl group from a second CDP-diacylglycerol to PG. It requires a divalent metal cation cofactor.

Proteins:
Phosphatidate cytidylyltransferase (CdsA-RA, B6IDT4); BcDNA.GH07066 (mino, Q9Y137); 1-acyl-sn-glycerol-3-phosphate acyltransferase (Agpat1, Q9VYJ4); Glycerol-3-phosphate dehydrogenase [NAD(+)], cytoplasmic (Gpdh, Q9VML0); CDP-diacylglycerol--glycerol-3-phosphate 3-phosphatidyltransferase (PL D, Q9VE36); Phosphatidylglycerophosphatase and protein-tyrosine phosphatase 1 (PTPMT1, Q9VCI6); Probable cardiolipin synthase (CMP-forming) (CLS, Q9VBN4)

Metabolites:
CDP-DG(14:0/14:0); CDP-DG(18:1(9Z)/20:0); CL(14:0/14:0/18:1(9Z)/20:0); Coenzyme A; Cytidine monophosphate; Cytidine triphosphate; Dihydroxyacetone phosphate; Glycerol 3-phosphate; Hydrogen Ion; LPA(14:0/0:0); NAD; NADH; PA(14:0/14:0); PG(14:0/14:0); PGP(14:0/14:0); Phosphate; Pyrophosphate; Tetradecanoyl-CoA; Water

Reactions:
1. NADH + Dihydroxyacetone phosphate + Hydrogen Ion => NAD + Glycerol 3-phosphate; catalyst: Glycerol-3-phosphate dehydrogenase [NAD(+)], cytoplasmic (Gpdh)
2. Tetradecanoyl-CoA + Glycerol 3-phosphate => Coenzyme A + LPA(14:0/0:0); catalyst: BcDNA.GH07066 (mino)
3. LPA(14:0/0:0) + Tetradecanoyl-CoA => Coenzyme A + PA(14:0/14:0); catalyst: 1-acyl-sn-glycerol-3-phosphate acyltransferase (Agpat1)
4. Transport: PA(14:0/14:0) [Mitochondrial Outer Membrane] => PA(14:0/14:0) [Mitochondrial Inner Membrane]
5. PA(14:0/14:0) + Cytidine triphosphate => CDP-DG(14:0/14:0) + Pyrophosphate; catalyst: Phosphatidate cytidylyltransferase (CdsA-RA); EC 2.7.7.41
6. CDP-DG(14:0/14:0) + Glycerol 3-phosphate => Cytidine monophosphate + PGP(14:0/14:0); catalyst: CDP-diacylglycerol--glycerol-3-phosphate 3-phosphatidyltransferase (PL D); EC 2.7.8.5
7. Water + PGP(14:0/14:0) => PG(14:0/14:0) + Phosphate; catalyst: Phosphatidylglycerophosphatase and protein-tyrosine phosphatase 1 (PTPMT1)
8. CDP-DG(18:1(9Z)/20:0) + PG(14:0/14:0) => Cytidine monophosphate + CL(14:0/14:0/18:1(9Z)/20:0); catalyst: Probable cardiolipin synthase (CMP-forming) (CLS)

Linked pathways:
Glycolysis via Dihydroxyacetone phosphate